bin22.mdl (vicru93/Community-scale-metabolic-modelling-in-AD): Cofactor and Prosthetic Group Biosynthesis
Organism: an organism or community that the file does not name
6 reactions and 2 genes.
The model file names no subsystems; reactions are grouped by the subsystem or pathway that their identifiers have in BiGG, VMH, KEGG or MetaCyc, so a group may be only a fragment of its pathway.

- ATP + 1-Deoxy-D-xylulose -> ADP + H+ + 1-deoxy-D-xylulose5-phosphate in the cytosol. 1-Deoxy-D-xylulose kinase (EC 2.7.1.-), encoded by bin22.fa_assembly.RAST.CDS.1962 and bin22.fa_assembly.RAST.CDS.1962_mRNA.
- Succinylbenzoyl-CoA -> CoA + 1-4-Dihydroxy-2-naphthoate in the cytosol. O-Succinylbenzoyl-CoA 1,4-dihydroxy-2-naphthoate-lyase (EC 4.1.3.36), no gene assigned.
- NADH + H+ + 2-C-methyl-D-erythritol2-4-cyclodiphosphate -> H2O + NAD + 1-Hydroxy-2-methyl-2-butenyl 4-diphosphate in the cytosol. 2C-methyl-D-erythritol 2,4 cyclodiphosphate dehydratase, no gene assigned.
- ProtoporphyrinogenIX + 3 Fumarate -> Protoporphyrin + 3 Succinate in the cytosol. protoporphyrinogen oxidase (anaerobic) (EC 1.3.3.4), no gene assigned.
- S-Adenosyl-L-methionine + 2-Demethylmenaquinone 8 -> S-Adenosyl-homocysteine + H+ + Menaquinone 8 in the cytosol. S-adenosylmethione:2-demethylmenaquinone methyltransferase, no gene assigned.
- 2-Octaprenylphenol + 3 H2O + 2 ATP + NAD -> 2-Octaprenyl-6-hydroxyphenol + NADH + 2 ADP + 2 Phosphate + 3 H+ in the cytosol. 2-Octaprenylphenol hydroxylase (anaerobic), no gene assigned.